Sulfur cycle - Clarias gariepinus (North African catfish)
KEGG pathway cgar01320
Organism: Clarias gariepinus (North African catfish) (Eukaryotes > Animals > Fishes > Siluriformes)
Projected from a reference pathway through KEGG orthologs, so not all of it need apply to this organism.
Class: Pathway map

[Reactions]
  Sulfate => Adenylyl sulfate. ATP + Sulfate <=> Diphosphate + Adenylyl sulfate (R00529, EC 2.7.7.4). Catalysed by 3'-phosphoadenosine 5'-phosphosulfate synthase: papss1 (128528507), papss2b (128541299).
  Adenylyl sulfate => 3'-Phosphoadenylyl sulfate. ATP + Adenylyl sulfate <=> ADP + 3'-Phosphoadenylyl sulfate (R00509, EC 2.7.1.25). Catalysed by 3'-phosphoadenosine 5'-phosphosulfate synthase: papss1, papss2b.
